Glycine, serine, alanine, and threonine metabolism in Mus musculus
Subsystem of Mus musculus (SchroederLabWSU/ecMMU1868-TPS), a genome-scale metabolic model of Mus musculus. It holds 74 reactions and 29 genes.

- Ammonioacetone + H2O + Oxygen + 10.3048 prot_A2A4I8 -> Hydrogen Peroxide + Methylglyoxal + Ammonium in the cytoplasm. Aminoacetone:oxygen oxidoreductase(deaminating)(flavin-containing) (EC 1.4.3.21, 1.4.3.4, 1.4.3.6), encoded by Aoc3. Rhea 28186, 28187; KEGG R02529; MetaNetX MNXR95149.
- Choline + NAD+ + 0.113939 prot_Q8BJ64 -> Betaine Aldehyde + H+ + NADH in the cytoplasm. Choline dehydrogenase (EC 1.1.1.1), encoded by Chdh. Rhea 33051, 33052; KEGG R08557; MetaNetX MNXR96697.
- Betaine Aldehyde + H2O + NAD+ + 0.340354 prot_E9Q1G1 -> Glycine Betaine + 2 H+ + NADH in the cytoplasm. Betaine-aldehyde dehydrogenase (EC 1.2.1.8), encoded by Aldh7a1. Rhea 15305, 15306; KEGG R02565; MetaNetX MNXR96237.
- Glycine Betaine + 2 H+ + NADH + 0.0135648 prot_E9Q1G1 -> Betaine Aldehyde + H2O + NAD+ in the cytoplasm. Betaine-aldehyde dehydrogenase (reversible) (EC 1.2.1.8), encoded by Aldh7a1. Rhea 15305, 15306; KEGG R02565; MetaNetX MNXR96237.
- Betaine Aldehyde + H2O + NADP+ + 0.340354 prot_E9Q1G1 -> Glycine Betaine + 2 H+ + NADPH in the cytoplasm. Betaine-aldehyde dehydrogenase (EC 1.2.1.8), encoded by Aldh7a1. Rhea 30067, 30068; KEGG R02566; MetaNetX MNXR96238.
- Glycine Betaine + 2 H+ + NADPH + 0.0135648 prot_E9Q1G1 -> Betaine Aldehyde + H2O + NADP+ in the cytoplasm. Betaine-aldehyde dehydrogenase (reversible) (EC 1.2.1.8), encoded by Aldh7a1. Rhea 30067, 30068; KEGG R02566; MetaNetX MNXR96238.
- Glycine Betaine + L-Homocysteine + 29.1462 prot_Q91WS4 -> N,N-Dimethylglycine + L-Methionine in the cytoplasm. Betaine-homocysteine S-methyltransferase (EC 2.1.1.5), encoded by Bhmt2. Rhea 22336, 22337; KEGG R02821; MetaNetX MNXR96250.
- N,N-Dimethylglycine + H2O + NADP+ + 0.0297464 prot_D3Z443 -> Formaldehyde + H+ + NADPH + Sarcosine in the cytoplasm. N, N-Dimethylglycine:Electron-Transfer Flavoprotein Oxidoreductase (Demethylating) (reversible), encoded by Pdpr.
- Formaldehyde + H+ + NADPH + 0.161722 prot_D3Z443 + Sarcosine -> N,N-Dimethylglycine + H2O + NADP+ in the cytoplasm. N, N-Dimethylglycine:Electron-Transfer Flavoprotein Oxidoreductase (Demethylating), encoded by Pdpr.
- N,N-Dimethylglycine + H2O + NADP+ + 90.025 prot_Q5EBH4 -> Formaldehyde + H+ + NADPH + Sarcosine in the cytoplasm. N, N-Dimethylglycine:Electron-Transfer Flavoprotein Oxidoreductase (Demethylating) (reversible), encoded by Dmgdh.
- Formaldehyde + H+ + NADPH + 90.025 prot_Q5EBH4 + Sarcosine -> N,N-Dimethylglycine + H2O + NADP+ in the cytoplasm. N, N-Dimethylglycine:Electron-Transfer Flavoprotein Oxidoreductase (Demethylating), encoded by Dmgdh.
- Glycine Betaine + L-Homocysteine + 330.842 prot_O35490 -> N,N-Dimethylglycine + L-Methionine in the cytoplasm. Betaine-homocysteine S-methyltransferase (EC 2.1.1.5), encoded by Bhmt. Rhea 22336, 22337; KEGG R02821; MetaNetX MNXR96250.
- Choline [mitochondrion] + FAD [mitochondrion] + 0.113939 prot_Q8BJ64 [cytoplasm] -> Betaine Aldehyde [mitochondrion] + FADH2 [mitochondrion]. Choline dehydrogenase (FAD acceptor), mitochondrial (EC 1.1.99.1), encoded by Chdh. MetaNetX MNXR96698.
- Betaine Aldehyde [mitochondrion] + H2O [mitochondrion] + NAD+ [mitochondrion] + 0.912804 prot_standard [cytoplasm] -> Glycine Betaine [mitochondrion] + 2 H+ [mitochondrion] + NADH [mitochondrion]. Betaine-aldehyde dehydrogenase, mitochondrial (EC 1.2.1.8), no gene assigned. Rhea 15305, 15306; KEGG R02565; MetaNetX MNXR96237.
- N,N-Dimethylglycine [mitochondrion] + FAD [mitochondrion] + H2O [mitochondrion] + 90.025 prot_Q5EBH4 [cytoplasm] -> FADH2 [mitochondrion] + Formaldehyde [mitochondrion] + Sarcosine [mitochondrion]. Dimethylglycine dehydrogenase, mitochondrial, encoded by Dmgdh. Rhea 22496, 22497; MetaNetX MNXR97518.
- Glycolate + Oxygen + 0.365037 prot_Q3UEE8 -> Glyoxylate + Hydrogen Peroxide in the cytoplasm. Glycolate oxidase (EC 1.1.3.15), encoded by Hao1. Rhea 25311, 25312; KEGG R00475; MetaNetX MNXR100338.
- Glycolate + Oxygen + 0.344311 prot_Q3UNU6 -> Glyoxylate + Hydrogen Peroxide in the cytoplasm. Glycolate oxidase (EC 1.1.3.15), encoded by Hao2. Rhea 25311, 25312; KEGG R00475; MetaNetX MNXR100338.
- ATP + L-Homoserine + 0.912804 prot_standard -> ADP + H+ + O-Phosphonato-L-Homoserine in the cytoplasm. Homoserine kinase (EC 2.7.1.39), no gene assigned. Rhea 13985, 13986; KEGG R01771; MetaNetX MNXR100737.
- H2O + O-Phosphonato-L-Homoserine + 1.22866 prot_Q8K395 -> Orthophosphate + L-Threonine in the cytoplasm. Threonine synthase (EC 4.2.3.1), encoded by Thnsl1. Rhea 10840, 10841; KEGG R01466; MetaNetX MNXR104846.
- 0.912804 prot_standard + L-Threonine -> Acetaldehyde + Glycine in the cytoplasm. Threonine aldolase (EC 4.1.2.48, 4.1.2.5), no gene assigned. Rhea 19625, 19626; KEGG R00751; MetaNetX MNXR104833.
- Glycine + H2O + 5,10-Methylenetetrahydrofolate + 215.777 prot_G3UZZ9 -> L-Serine + 5,6,7,8-Tetrahydrofolate in the cytoplasm. Glycine hydroxymethyltransferase, reversible (reversible) (EC 2.1.2.1), encoded by Shmt1. Rhea 15481, 15482; KEGG R00945; MetaNetX MNXR100142.
- 17.5141 prot_G3UZZ9 + L-Serine + 5,6,7,8-Tetrahydrofolate -> Glycine + H2O + 5,10-Methylenetetrahydrofolate in the cytoplasm. Glycine hydroxymethyltransferase, reversible (EC 2.1.2.1), encoded by Shmt1. Rhea 15481, 15482; KEGG R00945; MetaNetX MNXR100142.
- S-Adenosyl-L-Methionine + Glycine + 0.174668 prot_Q5I0T9 -> S-Adenosyl-L-Homocysteine + H+ + Sarcosine in the cytoplasm. Glycine N-methyltransferase (EC 2.1.1.156, 2.1.1.162, 2.1.1.20), encoded by Gnmt. Rhea 19937, 19938; KEGG R00367; MetaNetX MNXR100391.
- Glycine + Hexanoyl Coenzyme A (N-C6:0Coenzyme A) + 2.9599 prot_Q91XE0 -> CoA + H+ + Hexanoyl-Glycine in the cytoplasm. Formation of Hexanoyl-Glycine, encoded by Glyat.
- Glycine + 2.9599 prot_Q91XE0 + Suberyl Coenzyme A -> CoA + H+ + Suberyl-Glycine in the cytoplasm. Formation of Suberyl-Glycine, encoded by Glyat.
- 0.743194 prot_D3Z221 + L-Serine -> 2-Aminoacrylic Acid + H2O in the cytoplasm. L-Serine hydro-lyase (EC 4.3.1.17), encoded by Sds. Rhea 40663, 40664; KEGG R00590; MetaNetX MNXR104344.
- 2-Aminoacrylic Acid + H2O + 0.0958961 prot_D3Z221 -> Ammonium + Pyruvate in the cytoplasm. 2-Aminoacrylate hydrolysis (EC 4.3.1.17), encoded by Sds. Rhea 40071, 40072; KEGG R08698; MetaNetX MNXR94778.
- 35.4259 prot_O35423 + Pyruvate + L-Serine -> L-Alanine + 3-Hydroxypyruvate in the cytoplasm. Serine-pyruvate aminotransferase (EC 2.6.1.51), encoded by Agxt. Rhea 22852, 22853; KEGG R00585; MetaNetX MNXR104504.
- 0.283122 prot_D3Z221 + L-Threonine -> 2-Oxobutanoate + Ammonium in the cytoplasm. L-threonine deaminase (EC 4.3.1.19), encoded by Sds. Rhea 22108, 22109; KEGG R00996; MetaNetX MNXR104714.
- 2-Oxobutanoate + CoA + NAD+ + 0.912804 prot_standard -> CO2 + NADH + Propanoyl Coenzyme A in the cytoplasm. 2-Oxobutanoate dehydrogenase, cytosolic, no gene assigned. Rhea 33223, 33224; MetaNetX MNXR102133.
- 1.74262 prot_D3Z0F6 + L-Threonine -> 2-Oxobutanoate + Ammonium in the cytoplasm. L-threonine deaminase (EC 4.3.1.19), encoded by Sdsl. Rhea 22108, 22109; KEGG R00996; MetaNetX MNXR104714.
- 3-Phospho-D-Glycerate + NAD+ + 0.2822 prot_F6ZSB7 -> 3-Phosphonatooxypyruvate + H+ + NADH in the cytoplasm. Phosphoglycerate dehydrogenase (EC 1.1.1.95), encoded by Phgdh. Rhea 12641, 12642; KEGG R01513; MetaNetX MNXR102527.
- 3-Phosphonatooxypyruvate + L-Glutamate + 4.48193 prot_Q3U6K9 -> 2-Oxoglutarate + O-Phospho-L-Serine in the cytoplasm. Phosphoserine transaminase (EC 2.6.1.52), encoded by Psat1. Rhea 14329, 14330; KEGG R04173; MetaNetX MNXR103225.
- H2O + 1.91987 prot_A0A0J9YVH9 + O-Phospho-L-Serine -> Orthophosphate + L-Serine in the cytoplasm. Phosphoserine phosphatase (L-serine) (EC 3.1.3.3), encoded by Psph. Rhea 21208, 21209; KEGG R00582; MetaNetX MNXR103260.
- H2O [peroxisome] + Oxygen [peroxisome] + 0.120591 prot_Q3UEJ8 [cytoplasm] + Sarcosine [peroxisome] -> Formaldehyde [peroxisome] + Glycine [peroxisome] + Hydrogen Peroxide [peroxisome]. Sarcosine oxidase, peroxisomal (EC 1.5.3.1), encoded by Pipox. Rhea 13313, 13314; KEGG R00610; MetaNetX MNXR104272.
- Glycine [peroxisome] + H2O [peroxisome] + Oxygen [peroxisome] + 0.912804 prot_standard [cytoplasm] -> Glyoxylate [peroxisome] + Hydrogen Peroxide [peroxisome] + Ammonium [peroxisome]. Glycine oxidase, perixosomal (EC 1.4.3.19, 1.4.3.3), no gene assigned. Rhea 11532, 11533; KEGG R00366; MetaNetX MNXR100352.
- 35.4259 prot_O35423 [cytoplasm] + Pyruvate [peroxisome] + L-Serine [peroxisome] -> L-Alanine [peroxisome] + 3-Hydroxypyruvate [peroxisome]. Serine-pyruvate aminotransferase (irreversible), peroxisomal (EC 2.6.1.51), encoded by Agxt. Rhea 22852, 22853; KEGG R00585; MetaNetX MNXR104504.
- Acetyl Coenzyme A [mitochondrion] + L-Homoserine [mitochondrion] + 0.912804 prot_standard [cytoplasm] -> Acetylhomoserine [mitochondrion] + CoA [mitochondrion] + H+ [mitochondrion]. Acetylation of Homoserine, no gene assigned.
- Glycine [mitochondrion] + H+ [mitochondrion] + 19.551 prot_A2AFM0 [cytoplasm] + Succinyl Coenzyme A [mitochondrion] -> 5-Amino-4-Oxopentanoate [mitochondrion] + CO2 [mitochondrion] + CoA [mitochondrion]. 5 aminolevulinate synthase (EC 2.3.1.37), encoded by Alas2. Rhea 12921, 12922; KEGG R00830; MetaNetX MNXR95695.
- Glycine [mitochondrion] + H+ [mitochondrion] + 0.713231 prot_O88986 [cytoplasm] + Succinyl Coenzyme A [mitochondrion] -> 5-Amino-4-Oxopentanoate [mitochondrion] + CO2 [mitochondrion] + CoA [mitochondrion]. 5 aminolevulinate synthase (EC 2.3.1.37), encoded by Gcat. Rhea 12921, 12922; KEGG R00830; MetaNetX MNXR95695.
- Glycine [mitochondrion] + H+ [mitochondrion] + 21.4251 prot_A0A0R4J0X2 [cytoplasm] + Succinyl Coenzyme A [mitochondrion] -> 5-Amino-4-Oxopentanoate [mitochondrion] + CO2 [mitochondrion] + CoA [mitochondrion]. 5 aminolevulinate synthase (EC 2.3.1.37), encoded by Alas1. Rhea 12921, 12922; KEGG R00830; MetaNetX MNXR95695.
- L-2-Amino-3-Oxobutanoic Acid + H+ -> Ammonioacetone + CO2 in the mitochondrion. L-2-amino-3-oxobutanoate decarboxylation, mitochondrial  (spontaneous) (EC 1.1.1.381), no gene assigned. Rhea 25653, 25654; KEGG R03758; MetaNetX MNXR95851.
- Glycine [mitochondrion] + H+ [mitochondrion] + Lipoamide [mitochondrion] + 0.0188362 prot_A2RSW6 [cytoplasm] + 0.0233689 prot_Q3TIE8 [cytoplasm] + 0.0484455 prot_Q8BJQ7 [cytoplasm] + 0.0079768 prot_Q91WK5 [cytoplasm] -> S-Aminomethyldihydrolipoamide [mitochondrion] + CO2 [mitochondrion]. Glycine cleavage complex  lipoamide   mitochondrial (EC 1.4.4.2), encoded by Amt and Dld and Gldc and Gcsh. MetaNetX MNXR100065.
- S-Aminomethyldihydrolipoamide [mitochondrion] + CO2 [mitochondrion] + 0.0135981 prot_A2RSW6 [cytoplasm] + 0.0168703 prot_Q3TIE8 [cytoplasm] + 0.0349734 prot_Q8BJQ7 [cytoplasm] + 0.00575856 prot_Q91WK5 [cytoplasm] -> Glycine [mitochondrion] + H+ [mitochondrion] + Lipoamide [mitochondrion]. Glycine cleavage complex  lipoamide   mitochondrial (reversible) (EC 1.4.4.2), encoded by Amt and Dld and Gldc and Gcsh. MetaNetX MNXR100065.
- Glycine [mitochondrion] + H+ [mitochondrion] + Lipoylprotein [mitochondrion] + 0.0135981 prot_A2RSW6 [cytoplasm] + 0.0168703 prot_Q3TIE8 [cytoplasm] + 0.0349734 prot_Q8BJQ7 [cytoplasm] + 0.00575856 prot_Q91WK5 [cytoplasm] -> S-Aminomethyldihydrolipoylprotein [mitochondrion] + CO2 [mitochondrion]. Glycine cleavage complex  lipoylprotein   mitochondrial (EC 1.4.4.2), encoded by Amt and Dld and Gldc and Gcsh. KEGG R03425; MetaNetX MNXR100067.
- S-Aminomethyldihydrolipoylprotein [mitochondrion] + CO2 [mitochondrion] + 0.0135981 prot_A2RSW6 [cytoplasm] + 0.0168703 prot_Q3TIE8 [cytoplasm] + 0.0349734 prot_Q8BJQ7 [cytoplasm] + 0.00575856 prot_Q91WK5 [cytoplasm] -> Glycine [mitochondrion] + H+ [mitochondrion] + Lipoylprotein [mitochondrion]. Glycine cleavage complex  lipoylprotein   mitochondrial (reversible) (EC 1.4.4.2), encoded by Amt and Dld and Gldc and Gcsh. KEGG R03425; MetaNetX MNXR100067.
- Glycine [mitochondrion] + H2O [mitochondrion] + 5,10-Methylenetetrahydrofolate [mitochondrion] + 3.09772 prot_Q9CZN7 [cytoplasm] -> L-Serine [mitochondrion] + 5,6,7,8-Tetrahydrofolate [mitochondrion]. Glycine hydroxymethyltransferase  reversible  mitochondrial (reversible) (EC 2.1.2.1), encoded by Shmt2. Rhea 15481, 15482; KEGG R00945; MetaNetX MNXR100142.
- 1.03257 prot_Q9CZN7 [cytoplasm] + L-Serine [mitochondrion] + 5,6,7,8-Tetrahydrofolate [mitochondrion] -> Glycine [mitochondrion] + H2O [mitochondrion] + 5,10-Methylenetetrahydrofolate [mitochondrion]. Glycine hydroxymethyltransferase  reversible  mitochondrial (EC 2.1.2.1), encoded by Shmt2. Rhea 15481, 15482; KEGG R00945; MetaNetX MNXR100142.
- Glycine [mitochondrion] + H2O [mitochondrion] + 5,10-Methylenetetrahydrofolate [mitochondrion] + 215.777 prot_G3UZZ9 [cytoplasm] -> L-Serine [mitochondrion] + 5,6,7,8-Tetrahydrofolate [mitochondrion]. Glycine hydroxymethyltransferase  reversible  mitochondrial (reversible) (EC 2.1.2.1), encoded by Shmt1. Rhea 15481, 15482; KEGG R00945; MetaNetX MNXR100142.
- 17.5141 prot_G3UZZ9 [cytoplasm] + L-Serine [mitochondrion] + 5,6,7,8-Tetrahydrofolate [mitochondrion] -> Glycine [mitochondrion] + H2O [mitochondrion] + 5,10-Methylenetetrahydrofolate [mitochondrion]. Glycine hydroxymethyltransferase  reversible  mitochondrial (EC 2.1.2.1), encoded by Shmt1. Rhea 15481, 15482; KEGG R00945; MetaNetX MNXR100142.
- Acetyl Coenzyme A [mitochondrion] + Glycine [mitochondrion] + 0.912804 prot_standard [cytoplasm] -> Acetyl-Glycine [mitochondrion] + CoA [mitochondrion] + H+ [mitochondrion]. Acetylation of Glycine, no gene assigned.
- Acetyl Coenzyme A [mitochondrion] + Glycine [mitochondrion] + 0.713231 prot_O88986 [cytoplasm] -> L-2-Amino-3-Oxobutanoic Acid [mitochondrion] + CoA [mitochondrion]. Glycine C-acetyltransferase (EC 2.3.1.29, 2.3.1.37), encoded by Gcat. Rhea 20736, 20737; KEGG R00371; MetaNetX MNXR100313.
- L-2-Amino-3-Oxobutanoic Acid [mitochondrion] + CoA [mitochondrion] + 0.713231 prot_O88986 [cytoplasm] -> Acetyl Coenzyme A [mitochondrion] + Glycine [mitochondrion]. Glycine C-acetyltransferase (reversible) (EC 2.3.1.29, 2.3.1.37), encoded by Gcat. Rhea 20736, 20737; KEGG R00371; MetaNetX MNXR100313.
- Acetyl Coenzyme A [mitochondrion] + 0.912804 prot_standard [cytoplasm] + L-Threonine [mitochondrion] -> Acetyl-Threonine [mitochondrion] + CoA [mitochondrion] + H+ [mitochondrion]. Acetylation of Threonine, no gene assigned.
- Glycine [mitochondrion] + Propanoyl Coenzyme A [mitochondrion] + 2.9599 prot_Q91XE0 [cytoplasm] -> CoA [mitochondrion] + H+ [mitochondrion] + Propionyl-Glycine [mitochondrion]. Formation of Propionyl-Glycine, encoded by Glyat.
- CoA [mitochondrion] + H+ [mitochondrion] + Propionyl-Glycine [mitochondrion] + 0.631444 prot_Q91XE0 [cytoplasm] -> Glycine [mitochondrion] + Propanoyl Coenzyme A [mitochondrion]. Formation of Propionyl-Glycine (reversible), encoded by Glyat.
- 3-Methylbut-2-Enoyl Coenzyme A [mitochondrion] + Glycine [mitochondrion] + 2.9599 prot_Q91XE0 [cytoplasm] -> 3-Methylcrotonoylglycine [mitochondrion] + CoA [mitochondrion] + H+ [mitochondrion]. Glycine N-Acyltransferase, encoded by Glyat. MetaNetX MNXR103609.
- 3-Methylcrotonoylglycine [mitochondrion] + CoA [mitochondrion] + H+ [mitochondrion] + 0.631444 prot_Q91XE0 [cytoplasm] -> 3-Methylbut-2-Enoyl Coenzyme A [mitochondrion] + Glycine [mitochondrion]. Glycine N-Acyltransferase (reversible), encoded by Glyat. MetaNetX MNXR103609.
- Glycine [mitochondrion] + Isovaleryl Coenzyme A [mitochondrion] + 2.9599 prot_Q91XE0 [cytoplasm] -> Isovalerylglycine [mitochondrion] + CoA [mitochondrion] + H+ [mitochondrion]. Glycine N-Acyltransferase (EC 2.3.1.13), encoded by Glyat. MetaNetX MNXR103670.
- Isovalerylglycine [mitochondrion] + CoA [mitochondrion] + H+ [mitochondrion] + 0.631444 prot_Q91XE0 [cytoplasm] -> Glycine [mitochondrion] + Isovaleryl Coenzyme A [mitochondrion]. Glycine N-Acyltransferase (reversible) (EC 2.3.1.13), encoded by Glyat. MetaNetX MNXR103670.
- 2-Methylbutanoyl Coenzyme A [mitochondrion] + Glycine [mitochondrion] + 2.9599 prot_Q91XE0 [cytoplasm] -> 2-Methylbutyrylglycine [mitochondrion] + CoA [mitochondrion] + H+ [mitochondrion]. Glycine N-Acyltransferase, encoded by Glyat. MetaNetX MNXR103671.
- 2-Methylbutyrylglycine [mitochondrion] + CoA [mitochondrion] + H+ [mitochondrion] + 0.631444 prot_Q91XE0 [cytoplasm] -> 2-Methylbutanoyl Coenzyme A [mitochondrion] + Glycine [mitochondrion]. Glycine N-Acyltransferase (reversible), encoded by Glyat. MetaNetX MNXR103671.
- Glycine [mitochondrion] + Isobutyryl Coenzyme A [mitochondrion] + 2.9599 prot_Q91XE0 [cytoplasm] -> Isobutyrylglycine [mitochondrion] + CoA [mitochondrion] + H+ [mitochondrion]. Glycine N-Acyltransferase, encoded by Glyat. MetaNetX MNXR103672.
- Isobutyrylglycine [mitochondrion] + CoA [mitochondrion] + H+ [mitochondrion] + 0.631444 prot_Q91XE0 [cytoplasm] -> Glycine [mitochondrion] + Isobutyryl Coenzyme A [mitochondrion]. Glycine N-Acyltransferase (reversible), encoded by Glyat. MetaNetX MNXR103672.
- 2-Methylcrotonoyl Coenzyme A [mitochondrion] + Glycine [mitochondrion] + 2.9599 prot_Q91XE0 [cytoplasm] -> CoA [mitochondrion] + H+ [mitochondrion] + Tiglyl Glycine [mitochondrion]. Formation of Tiglylglycine, encoded by Glyat.
- CoA [mitochondrion] + H+ [mitochondrion] + 0.631444 prot_Q91XE0 [cytoplasm] + Tiglyl Glycine [mitochondrion] -> 2-Methylcrotonoyl Coenzyme A [mitochondrion] + Glycine [mitochondrion]. Formation of Tiglylglycine (reversible), encoded by Glyat.
- L-2-Amino-3-Oxobutanoic Acid [mitochondrion] + H+ [mitochondrion] + NADH [mitochondrion] + 0.243493 prot_Q8K3F7 [cytoplasm] -> NAD+ [mitochondrion] + L-Threonine [mitochondrion]. L-threonine 3-dehydrogenase, mitochondrial (reversible) (EC 1.1.1.103), encoded by Tdh. Rhea 13161, 13162; KEGG R01465; MetaNetX MNXR103402.
- NAD+ [mitochondrion] + 0.243493 prot_Q8K3F7 [cytoplasm] + L-Threonine [mitochondrion] -> L-2-Amino-3-Oxobutanoic Acid [mitochondrion] + H+ [mitochondrion] + NADH [mitochondrion]. L-threonine 3-dehydrogenase, mitochondrial (EC 1.1.1.103), encoded by Tdh. Rhea 13161, 13162; KEGG R01465; MetaNetX MNXR103402.
- S-Aminomethyldihydrolipoamide [mitochondrion] + 0.0135981 prot_A2RSW6 [cytoplasm] + 0.0168703 prot_Q3TIE8 [cytoplasm] + 0.0349734 prot_Q8BJQ7 [cytoplasm] + 0.00575856 prot_Q91WK5 [cytoplasm] + 5,6,7,8-Tetrahydrofolate [mitochondrion] -> Dihydrolipoamide [mitochondrion] + 5,10-Methylenetetrahydrofolate [mitochondrion] + Ammonium [mitochondrion]. Glycine cleavage system  lipoamide  irreversible  mitochondrial (EC 2.1.2.10), encoded by Amt and Dld and Gldc and Gcsh. MetaNetX MNXR100064.
- Dihydrolipoamide [mitochondrion] + NAD+ [mitochondrion] + 0.0135981 prot_A2RSW6 [cytoplasm] + 0.0168703 prot_Q3TIE8 [cytoplasm] + 0.0349734 prot_Q8BJQ7 [cytoplasm] + 0.00575856 prot_Q91WK5 [cytoplasm] -> H+ [mitochondrion] + Lipoamide [mitochondrion] + NADH [mitochondrion]. Glycine cleavage complex  lipoamide   mitochondrial (EC 1.8.1.4), encoded by Amt and Dld and Gldc and Gcsh. Rhea 33059, 33060; KEGG R01698; MetaNetX MNXR100066.
- H+ [mitochondrion] + Lipoamide [mitochondrion] + NADH [mitochondrion] + 0.0188362 prot_A2RSW6 [cytoplasm] + 0.0233689 prot_Q3TIE8 [cytoplasm] + 0.0484455 prot_Q8BJQ7 [cytoplasm] + 0.0079768 prot_Q91WK5 [cytoplasm] -> Dihydrolipoamide [mitochondrion] + NAD+ [mitochondrion]. Glycine cleavage complex  lipoamide   mitochondrial (reversible) (EC 1.8.1.4), encoded by Amt and Dld and Gldc and Gcsh. Rhea 33059, 33060; KEGG R01698; MetaNetX MNXR100066.
- S-Aminomethyldihydrolipoylprotein [mitochondrion] + 0.0135981 prot_A2RSW6 [cytoplasm] + 0.0168703 prot_Q3TIE8 [cytoplasm] + 0.0349734 prot_Q8BJQ7 [cytoplasm] + 0.00575856 prot_Q91WK5 [cytoplasm] + 5,6,7,8-Tetrahydrofolate [mitochondrion] -> Dihydrolipolprotein [mitochondrion] + 5,10-Methylenetetrahydrofolate [mitochondrion] + Ammonium [mitochondrion]. Glycine cleavage complex  lipoylprotein  irreversible  mitochondrial (EC 2.1.2.10), encoded by Amt and Dld and Gldc and Gcsh. KEGG R04125; MetaNetX MNXR100068.
- Dihydrolipolprotein [mitochondrion] + NAD+ [mitochondrion] + 0.0135981 prot_A2RSW6 [cytoplasm] + 0.0168703 prot_Q3TIE8 [cytoplasm] + 0.0349734 prot_Q8BJQ7 [cytoplasm] + 0.00575856 prot_Q91WK5 [cytoplasm] -> H+ [mitochondrion] + Lipoylprotein [mitochondrion] + NADH [mitochondrion]. Glycine cleavage complex  lipoylprotein   mitochondrial (EC 1.8.1.4), encoded by Amt and Dld and Gldc and Gcsh. KEGG R03815; MetaNetX MNXR100069.
- H+ [mitochondrion] + Lipoylprotein [mitochondrion] + NADH [mitochondrion] + 0.0135981 prot_A2RSW6 [cytoplasm] + 0.0168703 prot_Q3TIE8 [cytoplasm] + 0.0349734 prot_Q8BJQ7 [cytoplasm] + 0.00575856 prot_Q91WK5 [cytoplasm] -> Dihydrolipolprotein [mitochondrion] + NAD+ [mitochondrion]. Glycine cleavage complex  lipoylprotein   mitochondrial (reversible) (EC 1.8.1.4), encoded by Amt and Dld and Gldc and Gcsh. KEGG R03815; MetaNetX MNXR100069.

Genes: Sds, Aoc3, Alas2, Gcat, Alas1, Aldh7a1, Bhmt2, Bhmt, Chdh, Dmgdh, Amt, Dld, Gldc, Gcsh, Shmt1, Shmt2, Hao1, Hao2, Gnmt, Glyat, Pdpr, Phgdh, Psat1, Psph, Tdh, Pipox, Agxt, Sdsl, Thnsl1